# Nucleotide metabolism - Streptomyces laurentii
KEGG pathway slau01232
Organism: Streptomyces laurentii (Prokaryotes > Bacteria > Actinomycetota > Streptomyces)
Genes are placed on KEGG's reference pathway by orthology. The organism may not use every step.
Class: Pathway map

## Deoxyribonucleotide biosynthesis, ADP/GDP/CDP/UDP => dATP/dGTP/dCTP/dUTP (module M00053, complete in this genome)
(1) ADP => dADP. dADP + Thioredoxin disulfide + H2O <=> Thioredoxin + ADP (R02017, EC 1.17.4.1). Catalysed by ribonucleoside-diphosphate reductase alpha chain: SLA_5063, SLA_5674; ribonucleoside-diphosphate reductase beta chain: SLA_5062.
(2) dADP <=> dATP. ATP + dADP <=> ADP + dATP (R01137, EC 2.7.4.6). Catalysed by nucleoside-diphosphate kinase: SLA_2286, SLA_2618.
(3) New starting compound: GDP => dGDP. dGDP + Thioredoxin disulfide + H2O <=> GDP + Thioredoxin (R02019, EC 1.17.4.1). Catalysed by ribonucleoside-diphosphate reductase alpha chain: SLA_5063, SLA_5674; ribonucleoside-diphosphate reductase beta chain: SLA_5062.
(4) dGDP <=> dGTP. ATP + dGDP <=> ADP + dGTP (R01857, EC 2.7.4.6). Catalysed by nucleoside-diphosphate kinase: SLA_2286, SLA_2618.
(5) New starting compound: CDP => dCDP. dCDP + Thioredoxin disulfide + H2O <=> Thioredoxin + CDP (R02024, EC 1.17.4.1). Catalysed by ribonucleoside-diphosphate reductase alpha chain: SLA_5063, SLA_5674; ribonucleoside-diphosphate reductase beta chain: SLA_5062.
(6) dCDP <=> dCTP. ATP + dCDP <=> ADP + dCTP (R02326, EC 2.7.4.6). Catalysed by nucleoside-diphosphate kinase: SLA_2286, SLA_2618.
(7) New starting compound: UDP <=> dUDP. dUDP + Thioredoxin disulfide + H2O <=> Thioredoxin + UDP (R02018, EC 1.17.4.1). Catalysed by ribonucleoside-diphosphate reductase alpha chain: SLA_5063, SLA_5674; ribonucleoside-diphosphate reductase beta chain: SLA_5062.
(8) dUDP <=> dUTP. ATP + dUDP <=> ADP + dUTP (R02331, EC 2.7.4.6). Catalysed by nucleoside-diphosphate kinase: SLA_2286, SLA_2618.

## Pyrimidine deoxyribonucleotide biosynthesis, UDP => dTTP (module M00938, complete in this genome)
(1) UDP <=> dUDP. Reaction R02018 (SLA_5063, SLA_5674, SLA_5062), as in step 7 of module M00053.
(2) dUDP <=> dUTP. Reaction R02331 (SLA_2286, SLA_2618), as in step 8 of module M00053.
(3) dUTP => dUMP. dUTP + H2O <=> dUMP + Diphosphate (R02100, EC 3.6.1.23). Catalysed by dUTP diphosphatase: SLA_5736.
(4) dUMP => dTMP. 5,10-Methylenetetrahydrofolate + dUMP + NADPH + H+ <=> Tetrahydrofolate + dTMP + NADP+ (R06613, EC 2.1.1.148). Catalysed by thymidylate synthase (FAD): SLA_5609.
(5) dTMP => dTDP. ATP + dTMP <=> ADP + dTDP (R02094, EC 2.7.4.9). Catalysed by dTMP kinase: SLA_3372, SLA_6072.
(6) dTDP <=> dTTP. ATP + dTDP <=> ADP + dTTP (R02093, EC 2.7.4.6). Catalysed by nucleoside-diphosphate kinase: SLA_2286, SLA_2618.

## Guanine ribonucleotide biosynthesis, IMP => GDP,GTP (module M00050, complete in this genome)
(1) IMP => Xanthosine 5'-phosphate. IMP + NAD+ + H2O <=> Xanthosine 5'-phosphate + NADH + H+ (R01130, EC 1.1.1.205). Catalysed by IMP dehydrogenase: SLA_4638, SLA_4639.
(2) Xanthosine 5'-phosphate => GMP. ATP + Xanthosine 5'-phosphate + Ammonia <=> AMP + Diphosphate + GMP (R01230, EC 6.3.5.2). Catalysed by GMP synthase (glutamine-hydrolysing): SLA_4650. Alternatively: ATP + Xanthosine 5'-phosphate + L-Glutamine + H2O <=> AMP + Diphosphate + GMP + L-Glutamate (R01231, EC 6.3.5.2). Catalysed by GMP synthase (glutamine-hydrolysing): SLA_4650.
(3) GMP <=> GDP. ATP + GMP <=> ADP + GDP (R00332, EC 2.7.4.8). Catalysed by guanylate kinase: SLA_0976.
(4) GDP <=> GTP. ATP + GDP <=> ADP + GTP (R00330, EC 2.7.4.6). Catalysed by nucleoside-diphosphate kinase: SLA_2286, SLA_2618.

## Pyrimidine ribonucleotide biosynthesis, UMP => UDP/UTP,CDP/CTP (module M00052, complete in this genome)
(1) UMP <=> UDP. ATP + UMP <=> ADP + UDP (R00158, EC 2.7.4.22). Catalysed by uridylate kinase: SLA_5512.
(2) UDP <=> UTP. ATP + UDP <=> ADP + UTP (R00156, EC 2.7.4.6). Catalysed by nucleoside-diphosphate kinase: SLA_2286, SLA_2618.
(3) UTP => CTP. ATP + UTP + Ammonia <=> ADP + Orthophosphate + CTP (R00571, EC 6.3.4.2). Catalysed by CTP synthase: SLA_1316. Alternatively: ATP + UTP + L-Glutamine + H2O <=> ADP + Orthophosphate + CTP + L-Glutamate (R00573, EC 6.3.4.2). Catalysed by CTP synthase: SLA_1316.
(4) CTP <=> CDP. ATP + CDP <=> ADP + CTP (R00570, EC 2.7.4.6). Catalysed by nucleoside-diphosphate kinase: SLA_2286, SLA_2618.

## Adenine ribonucleotide biosynthesis, IMP => ADP,ATP (module M00049, complete in this genome)
(1) IMP => N6-(1,2-Dicarboxyethyl)-AMP. GTP + IMP + L-Aspartate <=> GDP + Orthophosphate + N6-(1,2-Dicarboxyethyl)-AMP (R01135, EC 6.3.4.4). Catalysed by adenylosuccinate synthase: SLA_3460.
(2) N6-(1,2-Dicarboxyethyl)-AMP => AMP. N6-(1,2-Dicarboxyethyl)-AMP <=> Fumarate + AMP (R01083, EC 4.3.2.2). Catalysed by adenylosuccinate lyase: SLA_0757.
(3) AMP <=> ADP. ATP + AMP <=> 2 ADP (R00127, EC 2.7.4.3). Catalysed by adenylate kinase: SLA_2061, SLA_4579.
(4) ADP <=> ATP. ATP + NDP <=> ADP + Nucleoside triphosphate (R00331, EC 2.7.4.6). Catalysed by nucleoside-diphosphate kinase: SLA_2286, SLA_2618.

## Adenine ribonucleotide degradation, AMP => Urate (module M00958, partly present)
(1) AMP => IMP. Reaction R00181. No gene is listed for this step.
(2) IMP => Inosine. IMP + H2O <=> Inosine + Orthophosphate (R01126, EC 3.1.3.5). Catalysed by 5'-nucleotidase: SLA_4004; 5'-nucleotidase: SLA_2577.
(3) From the substrate of step 1: AMP => Adenosine. AMP + H2O <=> Adenosine + Orthophosphate (R00183, EC 3.1.3.5). Catalysed by 5'-nucleotidase: SLA_4004; 5'-nucleotidase: SLA_2577.
(4) Adenosine => Inosine. Adenosine + H2O <=> Inosine + Ammonia (R01560, EC 3.5.4.4). Catalysed by adenosine deaminase: SLA_4510, SLA_4759, SLA_6137, SLA_6280; purine-nucleoside/S-methyl-5'-thioadenosine phosphorylase / adenosine deaminase: SLA_1671.
(5) Inosine <=> Hypoxanthine. Inosine + Orthophosphate <=> Hypoxanthine + alpha-D-Ribose 1-phosphate (R01863, EC 2.4.2.1). Catalysed by purine-nucleoside phosphorylase: SLA_4776; purine-nucleoside/S-methyl-5'-thioadenosine phosphorylase / adenosine deaminase: SLA_1671.
(6) Hypoxanthine => Xanthine. Reaction R01768 or R01769. No gene is listed for this step.
(7) Xanthine => Urate. Reaction R02103 or R02107. No gene is listed for this step.

## Guanine ribonucleotide degradation, GMP => Urate (module M00959, partly present)
(1) GMP => Guanosine. GMP + H2O <=> Guanosine + Orthophosphate (R01227, EC 3.1.3.5). Catalysed by 5'-nucleotidase: SLA_4004; 5'-nucleotidase: SLA_2577.
(2) Guanosine <=> Guanine. Guanosine + Orthophosphate <=> Guanine + alpha-D-Ribose 1-phosphate (R02147, EC 2.4.2.1). Catalysed by purine-nucleoside phosphorylase: SLA_4776; purine-nucleoside/S-methyl-5'-thioadenosine phosphorylase / adenosine deaminase: SLA_1671.
(3) Guanine => Xanthine. Reaction R01676. No gene is listed for this step.
(4) Xanthine => Urate. Reaction R02103 or R02107. No gene is listed for this step.

## Further reactions
- Adenine <=> AMP. AMP + Diphosphate <=> Adenine + 5-Phospho-alpha-D-ribose 1-diphosphate (R00190, EC 2.4.2.7). Catalysed by adenine phosphoribosyltransferase: SLA_1010.
- Adenine => Hypoxanthine. Adenine + H2O <=> Hypoxanthine + Ammonia (R01244, EC 3.5.4.2). Catalysed by adenine deaminase: SLA_2218.
- Hypoxanthine => IMP. IMP + Diphosphate <=> Hypoxanthine + 5-Phospho-alpha-D-ribose 1-diphosphate (R01132, EC 2.4.2.8). Catalysed by hypoxanthine phosphoribosyltransferase: SLA_3328.
- GMP => IMP. IMP + Ammonia + NADP+ <=> GMP + NADPH + H+ (R01134, EC 1.7.1.7). Catalysed by GMP reductase: SLA_0959.
- dGTP => Deoxyguanosine. dGTP + H2O <=> Deoxyguanosine + Triphosphate (R01856, EC 3.1.5.1). Catalysed by dGTPase: SLA_2083.
- dGMP => Deoxyguanosine. dGMP + H2O <=> Deoxyguanosine + Orthophosphate (R01968, EC 3.1.3.5). Catalysed by 5'-nucleotidase: SLA_4004; 5'-nucleotidase: SLA_2577.
- Deoxyguanosine <=> Guanine. Deoxyguanosine + Orthophosphate <=> Guanine + 2-Deoxy-D-ribose 1-phosphate (R01969, EC 2.4.2.1). Catalysed by purine-nucleoside phosphorylase: SLA_4776.
- Guanine => GMP. GMP + Diphosphate <=> Guanine + 5-Phospho-alpha-D-ribose 1-diphosphate (R01229, EC 2.4.2.8). Catalysed by hypoxanthine phosphoribosyltransferase: SLA_3328.
- dGMP <=> dGDP. ATP + dGMP <=> ADP + dGDP (R02090, EC 2.7.4.8). Catalysed by guanylate kinase: SLA_0976.
- Cytosine => Uracil. Cytosine + H2O <=> Uracil + Ammonia (R00974, EC 3.5.4.1). Catalysed by cytosine/creatinine deaminase: SLA_4501.
- Uracil => UMP. UMP + Diphosphate <=> Uracil + 5-Phospho-alpha-D-ribose 1-diphosphate (R00966, EC 2.4.2.9). Catalysed by uracil phosphoribosyltransferase: SLA_3882, SLA_4954; pyrimidine operon attenuation protein / uracil phosphoribosyltransferase: SLA_0985.
- UMP => Uridine. UMP + H2O <=> Uridine + Orthophosphate (R00963, EC 3.1.3.5). Catalysed by 5'-nucleotidase: SLA_4004; 5'-nucleotidase: SLA_2577.
- Uridine => UMP. ATP + Uridine <=> ADP + UMP (R00964, EC 2.7.1.48). Catalysed by uridine kinase: SLA_4768.
- Uridine => UMP. GTP + Uridine <=> GDP + UMP (R00968, EC 2.7.1.48). Catalysed by uridine kinase: SLA_4768.
- CMP => Cytidine. CMP + H2O <=> Cytidine + Orthophosphate (R00511, EC 3.1.3.5). Catalysed by 5'-nucleotidase: SLA_4004; 5'-nucleotidase: SLA_2577.
- Cytidine => CMP. ATP + Cytidine <=> ADP + CMP (R00513, EC 2.7.1.48). Catalysed by uridine kinase: SLA_4768.
- CMP <=> CDP. ATP + CMP <=> ADP + CDP (R00512, EC 2.7.4.25). Catalysed by CMP/dCMP kinase: SLA_1289.
- Cytidine => CMP. GTP + Cytidine <=> GDP + CMP (R00517, EC 2.7.1.48). Catalysed by uridine kinase: SLA_4768.
- Cytidine => Uridine. Cytidine + H2O <=> Uridine + Ammonia (R01878, EC 3.5.4.5). Catalysed by cytidine deaminase: SLA_1834, SLA_4747.
- dUMP => dUDP. ATP + dUMP <=> ADP + dUDP (R02098, EC 2.7.4.9). Catalysed by dTMP kinase: SLA_3372, SLA_6072.
- dUMP => Deoxyuridine. dUMP + H2O <=> Deoxyuridine + Orthophosphate (R02102, EC 3.1.3.5). Catalysed by 5'-nucleotidase: SLA_4004; 5'-nucleotidase: SLA_2577.
- Deoxyuridine => dUMP. ATP + Deoxyuridine <=> ADP + dUMP (R02099, EC 2.7.1.21). Catalysed by thymidine kinase: SLA_5711.
- dCMP => Deoxycytidine. dCMP + H2O <=> Deoxycytidine + Orthophosphate (R01664, EC 3.1.3.5). Catalysed by 5'-nucleotidase: SLA_4004; 5'-nucleotidase: SLA_2577.
- dCMP <=> dCDP. ATP + dCMP <=> ADP + dCDP (R01665, EC 2.7.4.25). Catalysed by CMP/dCMP kinase: SLA_1289.
- Deoxycytidine => Deoxyuridine. Deoxycytidine + H2O <=> Deoxyuridine + Ammonia (R02485, EC 3.5.4.5). Catalysed by cytidine deaminase: SLA_1834, SLA_4747.
- dCTP => dUTP. dCTP + H2O <=> dUTP + Ammonia (R02325, EC 3.5.4.13). Catalysed by dCTP deaminase: SLA_3509.
- dTMP => Thymidine. dTMP + H2O <=> Thymidine + Orthophosphate (R01569, EC 3.1.3.5). Catalysed by 5'-nucleotidase: SLA_4004; 5'-nucleotidase: SLA_2577.
- Thymidine => dTMP. ATP + Thymidine <=> ADP + dTMP (R01567, EC 2.7.1.21). Catalysed by thymidine kinase: SLA_5711.
- Thymidine <=> Thymine. Thymidine + Orthophosphate <=> Thymine + 2-Deoxy-D-ribose 1-phosphate (R01570, EC 2.4.2.4). Catalysed by thymidine phosphorylase: SLA_4748.
- dTTP => dTMP. dTTP + H2O <=> dTMP + Diphosphate (R11323, EC 3.6.1.-). Catalysed by nucleoside triphosphate pyrophosphatase: SLA_4784.
- Adenosine <=> AMP. ATP + Adenosine <=> ADP + AMP (R00185, EC 2.7.1.20). Catalysed by adenosine kinase: SLA_1747, SLA_4169.
- Adenosine <=> Adenine. Adenosine + Orthophosphate <=> Adenine + alpha-D-Ribose 1-phosphate (R01561, EC 2.4.2.1). Catalysed by purine-nucleoside phosphorylase: SLA_4776; purine-nucleoside/S-methyl-5'-thioadenosine phosphorylase / adenosine deaminase: SLA_1671.
- Xanthine => Xanthosine 5'-phosphate. Xanthosine 5'-phosphate + Diphosphate <=> Xanthine + 5-Phospho-alpha-D-ribose 1-diphosphate (R02142, EC 2.4.2.8). Catalysed by hypoxanthine phosphoribosyltransferase: SLA_3328.
- Xanthosine 5'-phosphate => Xanthosine. Xanthosine 5'-phosphate + H2O <=> Xanthosine + Orthophosphate (R02719, EC 3.1.3.5). Catalysed by 5'-nucleotidase: SLA_4004; 5'-nucleotidase: SLA_2577.
- Xanthosine <=> Xanthine. Xanthosine + Orthophosphate <=> Xanthine + alpha-D-Ribose 1-phosphate (R02297, EC 2.4.2.1). Catalysed by purine-nucleoside phosphorylase: SLA_4776.
- UTP => UMP. UTP + H2O <=> UMP + Diphosphate (R00662, EC 3.6.1.-). Catalysed by nucleoside triphosphate pyrophosphatase: SLA_4784.
- CTP => CMP. CTP + H2O <=> CMP + Diphosphate (R00515, EC 3.6.1.-). Catalysed by nucleoside triphosphate pyrophosphatase: SLA_4784.
- XTP => Xanthosine 5'-phosphate. XTP + H2O <=> Xanthosine 5'-phosphate + Diphosphate (R02720, EC 3.6.1.66). Catalysed by XTP/dITP diphosphohydrolase: SLA_2634.
- dIDP <=> dITP. ATP + dIDP <=> ADP + dITP (R03530, EC 2.7.4.6). Catalysed by nucleoside-diphosphate kinase: SLA_2286, SLA_2618.
- dITP => 2'-Deoxyinosine 5'-phosphate. dITP + H2O <=> 2'-Deoxyinosine 5'-phosphate + Diphosphate (R03531, EC 3.6.1.66). Catalysed by XTP/dITP diphosphohydrolase: SLA_2634.
- 2'-Deoxyinosine 5'-phosphate => Deoxyinosine. 2'-Deoxyinosine 5'-phosphate + H2O <=> Deoxyinosine + Orthophosphate (R12958, EC 3.1.3.5). Catalysed by 5'-nucleotidase: SLA_4004; 5'-nucleotidase: SLA_2577.
- Deoxyinosine <=> Hypoxanthine. Deoxyinosine + Orthophosphate <=> Hypoxanthine + 2-Deoxy-D-ribose 1-phosphate (R02748, EC 2.4.2.1). Catalysed by purine-nucleoside phosphorylase: SLA_4776.
- IDP <=> ITP. ATP + IDP <=> ADP + ITP (R00722, EC 2.7.4.6). Catalysed by nucleoside-diphosphate kinase: SLA_2286, SLA_2618.
- dAMP <=> dADP. ATP + dAMP <=> ADP + dADP (R01547, EC 2.7.4.3). Catalysed by adenylate kinase: SLA_2061, SLA_4579.
- dAMP => Deoxyadenosine. dAMP + H2O <=> Deoxyadenosine + Orthophosphate (R02088, EC 3.1.3.5). Catalysed by 5'-nucleotidase: SLA_4004; 5'-nucleotidase: SLA_2577.
- Deoxyadenosine => Deoxyinosine. Deoxyadenosine + H2O <=> Deoxyinosine + Ammonia (R02556, EC 3.5.4.4). Catalysed by adenosine deaminase: SLA_4510, SLA_4759, SLA_6137, SLA_6280.
- Deoxyadenosine <=> Adenine. Deoxyadenosine + Orthophosphate <=> Adenine + 2-Deoxy-D-ribose 1-phosphate (R02557, EC 2.4.2.1). Catalysed by purine-nucleoside phosphorylase: SLA_4776.

## Modules complete in this genome
- Adenine ribonucleotide biosynthesis, IMP => ADP,ATP (M00049)
- Guanine ribonucleotide biosynthesis, IMP => GDP,GTP (M00050)
- Pyrimidine ribonucleotide biosynthesis, UMP => UDP/UTP,CDP/CTP (M00052)
- Deoxyribonucleotide biosynthesis, ADP/GDP/CDP/UDP => dATP/dGTP/dCTP/dUTP (M00053)
- Pyrimidine deoxyribonucleotide biosynthesis, UDP => dTTP (M00938)
